One subsystem of mbry_add_from_modelseed_4.xml_model (xinlia/BuildGEM), a genome-scale metabolic model of Methylocystis bryophila: 12 reactions.
The model file names no subsystems; reactions are grouped by the subsystem or pathway that their identifiers have in BiGG, VMH, KEGG or MetaCyc, so a group may be only a fragment of its pathway.

reaction | equation | compartment | EC | gene rule | PMID
ATP:D-fructose-6-phosphate 1-phosphotransferase | ATP + D-fructose-6-phosphate => D-fructose-1,6-bisphosphate + ADP + H+ | cytosol | 2.7.1.11 | - | -
D-fructose-1,6-bisphosphate D-glyceraldehyde-3-phosphate-lyase (glycerone-phosphate-forming) | D-fructose-1,6-bisphosphate <=> Glycerone-phosphate + Glyceraldehyde3-phosphate | cytosol | 4.1.2.13 | - | -
Formylmethanofuran:(acceptor) oxidoreductase | H2O + Formylmethanofuran + A => CO2 + Methanofuran + AH2 | cytosol | 1.2.99.5 | - | -
methane,quinol:oxygen oxidoreductase | Reduced quinone + O2 + Methane => C15602 + H2O + Methanol | cytosol | 1.14.18.3 | - | -
methanol:ferricytochrome-c oxidoreductase | 2 Cytochrome c3+ + Methanol => Formaldehyde + 2 H+ + 2 Cytochrome c2+ | cytosol | 1.1.2.7 | - | -
rxn07847 | Formaldehyde + H4MPT => H2O + 5,10-Methylenetetrahydromethanopterin | cytosol | 4.2.1.147, 4.3.-.- | - | -
rxn07848 | 5,10-Methylenetetrahydromethanopterin + NADP => NADPH + 5,10-Methenyltetrahydromethanopterin | cytosol | 1.5.1.- | - | -
5,10-Methenyltetrahydromethanopterin 10-hydrolase (decyclizing) | 5,10-Methenyltetrahydromethanopterin + H2O <=> 5-Formyl-H4MPT + H+ | cytosol | 3.5.4.27 | - | -
Methane,NADH:oxygen oxidoreductase (hydroxylating) | Methane + NADH + O2 + H+ => Methanol + H2O + NAD | cytosol | 1.14.13.25 | - | -
5,10-methylenetetrahydromethanopterin:glycine hydroxymethyltransferase | L-Serine + H4MPT => H2O + Glycine + 5,10-Methylenetetrahydromethanopterin | cytosol | 2.1.2.1, 2.1.2.- | - | -
Formylmethanofuran:5,6,7,8-tetrahydromethanopterin 5-formyltransferase | Formylmethanofuran + H4MPT + H+ => Methanofuran + 5-Formyl-H4MPT | cytosol | 2.3.1.101 | - | -
rxn07849 | H2O + Formylmethanofuran => Formate + Methanofuran | cytosol | 1.2.99.5 | - | -

Subsystem: Methane metabolism